One subsystem of AGORA2 Lactobacillus reuteri I49, a genome-scale metabolic model of Lactobacillus reuteri I49, version 2.01: 8 reactions and 6 genes.
Reactions are grouped by the subsystem they have in other AGORA2 strains.

- L-2-aminoadipate(1-) + 2-Oxoglutarate <=> 2-oxoadipate(2-) + L-glutamate in the cytoplasm. 2-Aminoadipate Transaminase, Irreversible (EC 2.6.1.39), encoded by Lactobacillus_reuteri_I49__.RAST.CDS.2.
- 2-Oxoglutarate + N6-Acetyl-LL-2,6-diaminoheptanedioate <=> N Acetyl L 2 amino 6 oxopimelate + L-glutamate in the cytoplasm. Acetyl-L,L-diaminopimelate aminotransferase (EC 2.6.1.-), encoded by Lactobacillus_reuteri_I49__.RAST.CDS.451 or Lactobacillus_reuteri_I49__.RAST.CDS.339.
- H2O + N6-Acetyl-LL-2,6-diaminoheptanedioate => LL-2,6-Diaminoheptanedioate + Acetate in the cytoplasm. N-acetyl-L,L-diaminopimelate deacetylase irreversible, encoded by Lactobacillus_reuteri_I49__.RAST.CDS.336.
- LL-2,6-Diaminoheptanedioate <=> meso-2,6-Diaminoheptanedioate in the cytoplasm. diaminopimelate epimerase (EC 5.1.1.7), encoded by Lactobacillus_reuteri_I49__.RAST.CDS.332.
- meso-2,6-Diaminoheptanedioate + H+ => CO2 + L-lysine in the cytoplasm. diaminopimelate decarboxylase (EC 4.1.1.20), encoded by Lactobacillus_reuteri_I49__.RAST.CDS.334.
- L-Aspartate 4-semialdehyde + Pyruvate => 2,3-Dihydrodipicolinate + 2 H2O + H+ in the cytoplasm. dihydrodipicolinate synthase (EC 4.3.3.7), no gene assigned.
- 2,3-Dihydrodipicolinate + H+ + NADPH => NADP+ + 2,3,4,5-Tetrahydrodipicolinate in the cytoplasm. dihydrodipicolinate reductase (NADPH) (EC 1.3.1.26), no gene assigned.
- L-2-Amino-6-oxopimelate => H2O + H+ + 2,3,4,5-Tetrahydrodipicolinate in the cytoplasm. L-2-Amino-6-oxopimelate conversion to 2,3,4,5-Tetrahydrodipicolinate (spontaneous), no gene assigned.

Genes: Lactobacillus_reuteri_I49__.RAST.CDS.2, Lactobacillus_reuteri_I49__.RAST.CDS.451, Lactobacillus_reuteri_I49__.RAST.CDS.339, Lactobacillus_reuteri_I49__.RAST.CDS.336, Lactobacillus_reuteri_I49__.RAST.CDS.334, Lactobacillus_reuteri_I49__.RAST.CDS.332

Subsystem: Lysine metabolism